The Consensus Genome-Scale Metabolic Model of Kluyveromyces marxianus (LabFisUFV/KmarxianusEthanol): Transport reactions (facilitated diffusion) (part 10 of 23)
Organism: Kluyveromyces marxianus
4534 reactions and 113 genes.

- H+ [extracellular] + D-mannitol [cytoplasm] => H+ [cytoplasm] + D-mannitol [extracellular]. antiport: D-mannitol vs H+ [e]<=>[c], encoded by KLMA_30001.
- H+ [cytoplasm] + D-mannitol [extracellular] => H+ [extracellular] + D-mannitol [cytoplasm]. antiport: D-mannitol vs H+ [e]<=>[c] (reversible), encoded by KLMA_50001.
- H+ [extracellular] + D-mannitol [cytoplasm] => H+ [cytoplasm] + D-mannitol [extracellular]. antiport: D-mannitol vs H+ [e]<=>[c], encoded by KLMA_50001.
- H+ [cytoplasm] + D-mannitol [extracellular] + 3.3205 prot_W0TDU6 [cytoplasm] => H+ [extracellular] + D-mannitol [cytoplasm]. antiport: D-mannitol vs H+ [e]<=>[c] (reversible), encoded by KLMA_50327.
- H+ [extracellular] + D-mannitol [cytoplasm] + 3.3205 prot_W0TDU6 [cytoplasm] => H+ [cytoplasm] + D-mannitol [extracellular]. antiport: D-mannitol vs H+ [e]<=>[c], encoded by KLMA_50327.
- H+ [cytoplasm] + D-mannitol [extracellular] + 2.68866 prot_A0A1L7LME2 [cytoplasm] => H+ [extracellular] + D-mannitol [cytoplasm]. antiport: D-mannitol vs H+ [e]<=>[c] (reversible), encoded by KLMA_60558.
- H+ [extracellular] + D-mannitol [cytoplasm] + 2.68866 prot_A0A1L7LME2 [cytoplasm] => H+ [cytoplasm] + D-mannitol [extracellular]. antiport: D-mannitol vs H+ [e]<=>[c], encoded by KLMA_60558.
- H+ [cytoplasm] + D-mannitol [extracellular] + 2.92491 prot_W0TIA2 [cytoplasm] => H+ [extracellular] + D-mannitol [cytoplasm]. antiport: D-mannitol vs H+ [e]<=>[c] (reversible), encoded by KLMA_70001.
- H+ [extracellular] + D-mannitol [cytoplasm] + 2.92491 prot_W0TIA2 [cytoplasm] => H+ [cytoplasm] + D-mannitol [extracellular]. antiport: D-mannitol vs H+ [e]<=>[c], encoded by KLMA_70001.
- H+ [cytoplasm] + D-mannitol [extracellular] + 8.77413 prot_W0TB88 [cytoplasm] => H+ [extracellular] + D-mannitol [cytoplasm]. antiport: D-mannitol vs H+ [e]<=>[c] (reversible), encoded by QDR3.
- H+ [extracellular] + D-mannitol [cytoplasm] + 8.77413 prot_W0TB88 [cytoplasm] => H+ [cytoplasm] + D-mannitol [extracellular]. antiport: D-mannitol vs H+ [e]<=>[c], encoded by QDR3.
- H+ [cytoplasm] + D-mannitol [extracellular] + 1.36005 prot_W0T9S7 [cytoplasm] => H+ [extracellular] + D-mannitol [cytoplasm]. antiport: D-mannitol vs H+ [e]<=>[c] (reversible), encoded by SIT1.
- H+ [extracellular] + D-mannitol [cytoplasm] + 1.36005 prot_W0T9S7 [cytoplasm] => H+ [cytoplasm] + D-mannitol [extracellular]. antiport: D-mannitol vs H+ [e]<=>[c], encoded by SIT1.
- H+ [cytoplasm] + D-mannitol [extracellular] + 8.98841 prot_W0T9M2 [cytoplasm] => H+ [extracellular] + D-mannitol [cytoplasm]. antiport: D-mannitol vs H+ [e]<=>[c] (reversible), encoded by TPO1.
- H+ [extracellular] + D-mannitol [cytoplasm] + 8.98841 prot_W0T9M2 [cytoplasm] => H+ [cytoplasm] + D-mannitol [extracellular]. antiport: D-mannitol vs H+ [e]<=>[c], encoded by TPO1.
- H+ [cytoplasm] + D-mannitol [extracellular] + 117.069 prot_W0T5W3 [cytoplasm] => H+ [extracellular] + D-mannitol [cytoplasm]. antiport: D-mannitol vs H+ [e]<=>[c] (reversible), encoded by TPO3.
- H+ [extracellular] + D-mannitol [cytoplasm] + 117.069 prot_W0T5W3 [cytoplasm] => H+ [cytoplasm] + D-mannitol [extracellular]. antiport: D-mannitol vs H+ [e]<=>[c], encoded by TPO3.
- H+ [cytoplasm] + D-mannitol [extracellular] + 5.46362 prot_W0T934 [cytoplasm] => H+ [extracellular] + D-mannitol [cytoplasm]. antiport: D-mannitol vs H+ [e]<=>[c] (reversible), encoded by VBA1.
- H+ [extracellular] + D-mannitol [cytoplasm] + 5.46362 prot_W0T934 [cytoplasm] => H+ [cytoplasm] + D-mannitol [extracellular]. antiport: D-mannitol vs H+ [e]<=>[c], encoded by VBA1.
- H+ [cytoplasm] + D-mannitol [extracellular] + 0.987424 prot_W0T5P5 [cytoplasm] => H+ [extracellular] + D-mannitol [cytoplasm]. antiport: D-mannitol vs H+ [e]<=>[c] (reversible), encoded by ARN1.
- H+ [extracellular] + D-mannitol [cytoplasm] + 0.987424 prot_W0T5P5 [cytoplasm] => H+ [cytoplasm] + D-mannitol [extracellular]. antiport: D-mannitol vs H+ [e]<=>[c], encoded by ARN1.
- H+ [cytoplasm] + D-mannitol [extracellular] + 10.2065 prot_W0TAP3 [cytoplasm] => H+ [extracellular] + D-mannitol [cytoplasm]. antiport: D-mannitol vs H+ [e]<=>[c] (reversible), encoded by fnx1.
- H+ [extracellular] + D-mannitol [cytoplasm] + 10.2065 prot_W0TAP3 [cytoplasm] => H+ [cytoplasm] + D-mannitol [extracellular]. antiport: D-mannitol vs H+ [e]<=>[c], encoded by fnx1.
- H+ [cytoplasm] + D-mannitol [extracellular] + 2.63256 prot_W0TCQ2 [cytoplasm] => H+ [extracellular] + D-mannitol [cytoplasm]. antiport: D-mannitol vs H+ [e]<=>[c] (reversible), encoded by fnx1.
- H+ [extracellular] + D-mannitol [cytoplasm] + 2.63256 prot_W0TCQ2 [cytoplasm] => H+ [cytoplasm] + D-mannitol [extracellular]. antiport: D-mannitol vs H+ [e]<=>[c], encoded by fnx1.
- H+ [cytoplasm] + D-mannitol [extracellular] + 2.37428 prot_W0T2J4 [cytoplasm] => H+ [extracellular] + D-mannitol [cytoplasm]. antiport: D-mannitol vs H+ [e]<=>[c] (reversible), encoded by ARN2.
- H+ [extracellular] + D-mannitol [cytoplasm] + 2.37428 prot_W0T2J4 [cytoplasm] => H+ [cytoplasm] + D-mannitol [extracellular]. antiport: D-mannitol vs H+ [e]<=>[c], encoded by ARN2.
- H+ [cytoplasm] + D-mannitol [extracellular] + 2.01858 prot_W0T243 [cytoplasm] => H+ [extracellular] + D-mannitol [cytoplasm]. antiport: D-mannitol vs H+ [e]<=>[c] (reversible), encoded by ARN2.
- H+ [extracellular] + D-mannitol [cytoplasm] + 2.01858 prot_W0T243 [cytoplasm] => H+ [cytoplasm] + D-mannitol [extracellular]. antiport: D-mannitol vs H+ [e]<=>[c], encoded by ARN2.
- H+ [cytoplasm] + D-mannitol [extracellular] + 1.43706 prot_W0TBB2 [cytoplasm] => H+ [extracellular] + D-mannitol [cytoplasm]. antiport: D-mannitol vs H+ [e]<=>[c] (reversible), encoded by ARN2.
- H+ [extracellular] + D-mannitol [cytoplasm] + 1.43706 prot_W0TBB2 [cytoplasm] => H+ [cytoplasm] + D-mannitol [extracellular]. antiport: D-mannitol vs H+ [e]<=>[c], encoded by ARN2.
- H+ [cytoplasm] + D-mannitol [extracellular] + 2.70411 prot_W0T6J6 [cytoplasm] => H+ [extracellular] + D-mannitol [cytoplasm]. antiport: D-mannitol vs H+ [e]<=>[c] (reversible), encoded by DTR1.
- H+ [extracellular] + D-mannitol [cytoplasm] + 2.70411 prot_W0T6J6 [cytoplasm] => H+ [cytoplasm] + D-mannitol [extracellular]. antiport: D-mannitol vs H+ [e]<=>[c], encoded by DTR1.
- H+ [cytoplasm] + D-mannitol [extracellular] + 32.4955 prot_W0TCW3 [cytoplasm] => H+ [extracellular] + D-mannitol [cytoplasm]. antiport: D-mannitol vs H+ [e]<=>[c] (reversible), encoded by GEX1.
- H+ [extracellular] + D-mannitol [cytoplasm] + 32.4955 prot_W0TCW3 [cytoplasm] => H+ [cytoplasm] + D-mannitol [extracellular]. antiport: D-mannitol vs H+ [e]<=>[c], encoded by GEX1.
- H+ [cytoplasm] + D-mannitol [extracellular] + 16.3229 prot_W0TFH6 [cytoplasm] => H+ [extracellular] + D-mannitol [cytoplasm]. antiport: D-mannitol vs H+ [e]<=>[c] (reversible), encoded by HOL1.
- H+ [extracellular] + D-mannitol [cytoplasm] + 16.3229 prot_W0TFH6 [cytoplasm] => H+ [cytoplasm] + D-mannitol [extracellular]. antiport: D-mannitol vs H+ [e]<=>[c], encoded by HOL1.
- H+ [cytoplasm] + D-mannitol [extracellular] + 2.58203 prot_W0T477 [cytoplasm] => H+ [extracellular] + D-mannitol [cytoplasm]. antiport: D-mannitol vs H+ [e]<=>[c] (reversible), encoded by KLMA_10009.
- H+ [extracellular] + D-mannitol [cytoplasm] + 2.58203 prot_W0T477 [cytoplasm] => H+ [cytoplasm] + D-mannitol [extracellular]. antiport: D-mannitol vs H+ [e]<=>[c], encoded by KLMA_10009.
- D-mannose [extracellular] + H+ [extracellular] + 0.470562 prot_W0T3I1 [cytoplasm] => D-mannose [cytoplasm] + H+ [cytoplasm]. symport: D-mannose, H+ [e]<=>[c], encoded by HGT1.
- D-mannose [cytoplasm] + H+ [cytoplasm] + 0.470562 prot_W0T3I1 [cytoplasm] => D-mannose [extracellular] + H+ [extracellular]. symport: D-mannose, H+ [e]<=>[c] (reversible), encoded by HGT1.
- D-mannose [extracellular] + H+ [extracellular] + 5.92075 prot_W0TDX2 [cytoplasm] => D-mannose [cytoplasm] + H+ [cytoplasm]. symport: D-mannose, H+ [e]<=>[c], encoded by KHT2.
- D-mannose [cytoplasm] + H+ [cytoplasm] + 5.92075 prot_W0TDX2 [cytoplasm] => D-mannose [extracellular] + H+ [extracellular]. symport: D-mannose, H+ [e]<=>[c] (reversible), encoded by KHT2.
- D-mannose [extracellular] + H+ [extracellular] + 7.00149 prot_W0T642 [cytoplasm] => D-mannose [cytoplasm] + H+ [cytoplasm]. symport: D-mannose, H+ [e]<=>[c], encoded by KLMA_20402.
- D-mannose [cytoplasm] + H+ [cytoplasm] + 7.00149 prot_W0T642 [cytoplasm] => D-mannose [extracellular] + H+ [extracellular]. symport: D-mannose, H+ [e]<=>[c] (reversible), encoded by KLMA_20402.
- D-mannose [extracellular] + H+ [extracellular] + 7.67946 prot_W0T7K8 [cytoplasm] => D-mannose [cytoplasm] + H+ [cytoplasm]. symport: D-mannose, H+ [e]<=>[c], encoded by KLMA_20580.
- D-mannose [cytoplasm] + H+ [cytoplasm] + 7.67946 prot_W0T7K8 [cytoplasm] => D-mannose [extracellular] + H+ [extracellular]. symport: D-mannose, H+ [e]<=>[c] (reversible), encoded by KLMA_20580.
- D-mannose [extracellular] + H+ [extracellular] + 3.88658 prot_W0TFS5 [cytoplasm] => D-mannose [cytoplasm] + H+ [cytoplasm]. symport: D-mannose, H+ [e]<=>[c], encoded by KLMA_70050.
- D-mannose [cytoplasm] + H+ [cytoplasm] + 3.88658 prot_W0TFS5 [cytoplasm] => D-mannose [extracellular] + H+ [extracellular]. symport: D-mannose, H+ [e]<=>[c] (reversible), encoded by KLMA_70050.
- D-mannose [extracellular] + H+ [extracellular] + 12.4654 prot_W0T8B1 [cytoplasm] => D-mannose [cytoplasm] + H+ [cytoplasm]. symport: D-mannose, H+ [e]<=>[c], encoded by LAC12.
- D-mannose [cytoplasm] + H+ [cytoplasm] + 12.4654 prot_W0T8B1 [cytoplasm] => D-mannose [extracellular] + H+ [extracellular]. symport: D-mannose, H+ [e]<=>[c] (reversible), encoded by LAC12.
- D-mannose [extracellular] + H+ [extracellular] + 1.93611 prot_W0T7D8 [cytoplasm] => D-mannose [cytoplasm] + H+ [cytoplasm]. symport: D-mannose, H+ [e]<=>[c], encoded by LAC12.
- D-mannose [cytoplasm] + H+ [cytoplasm] + 1.93611 prot_W0T7D8 [cytoplasm] => D-mannose [extracellular] + H+ [extracellular]. symport: D-mannose, H+ [e]<=>[c] (reversible), encoded by LAC12.
- D-mannose [extracellular] + H+ [extracellular] + 2.03967 prot_W0TAG2 [cytoplasm] => D-mannose [cytoplasm] + H+ [cytoplasm]. symport: D-mannose, H+ [e]<=>[c], encoded by LAC12.
- D-mannose [cytoplasm] + H+ [cytoplasm] + 2.03967 prot_W0TAG2 [cytoplasm] => D-mannose [extracellular] + H+ [extracellular]. symport: D-mannose, H+ [e]<=>[c] (reversible), encoded by LAC12.
- D-mannose [extracellular] + H+ [extracellular] + 2.16894 prot_W0THP1 [cytoplasm] => D-mannose [cytoplasm] + H+ [cytoplasm]. symport: D-mannose, H+ [e]<=>[c], encoded by LAC12.
- D-mannose [cytoplasm] + H+ [cytoplasm] + 2.16894 prot_W0THP1 [cytoplasm] => D-mannose [extracellular] + H+ [extracellular]. symport: D-mannose, H+ [e]<=>[c] (reversible), encoded by LAC12.
- D-mannose [extracellular] + H+ [extracellular] + 5.1492 prot_W0T8E6 [cytoplasm] => D-mannose [cytoplasm] + H+ [cytoplasm]. symport: D-mannose, H+ [e]<=>[c], encoded by PLT5.
- D-mannose [cytoplasm] + H+ [cytoplasm] + 5.1492 prot_W0T8E6 [cytoplasm] => D-mannose [extracellular] + H+ [extracellular]. symport: D-mannose, H+ [e]<=>[c] (reversible), encoded by PLT5.
- D-mannose [extracellular] + H+ [extracellular] + 4.45324 prot_W0TBK0 [cytoplasm] => D-mannose [cytoplasm] + H+ [cytoplasm]. symport: D-mannose, H+ [e]<=>[c], encoded by RAG1.
- D-mannose [cytoplasm] + H+ [cytoplasm] + 4.45324 prot_W0TBK0 [cytoplasm] => D-mannose [extracellular] + H+ [extracellular]. symport: D-mannose, H+ [e]<=>[c] (reversible), encoded by RAG1.
- D-mannose [extracellular] + H+ [extracellular] + 0.322107 prot_W0T533 [cytoplasm] => D-mannose [cytoplasm] + H+ [cytoplasm]. symport: D-mannose, H+ [e]<=>[c], encoded by HGT1.
- D-mannose [cytoplasm] + H+ [cytoplasm] + 0.322107 prot_W0T533 [cytoplasm] => D-mannose [extracellular] + H+ [extracellular]. symport: D-mannose, H+ [e]<=>[c] (reversible), encoded by HGT1.
- D-mannose [extracellular] + H+ [extracellular] + 6.94268 prot_W0TD85 [cytoplasm] => D-mannose [cytoplasm] + H+ [cytoplasm]. symport: D-mannose, H+ [e]<=>[c], encoded by RAG1.
- D-mannose [cytoplasm] + H+ [cytoplasm] + 6.94268 prot_W0TD85 [cytoplasm] => D-mannose [extracellular] + H+ [extracellular]. symport: D-mannose, H+ [e]<=>[c] (reversible), encoded by RAG1.
- D-mannose [extracellular] + H+ [extracellular] + 4.05542 prot_W0TFH8 [cytoplasm] => D-mannose [cytoplasm] + H+ [cytoplasm]. symport: D-mannose, H+ [e]<=>[c], encoded by SNF3.
- D-mannose [cytoplasm] + H+ [cytoplasm] + 4.05542 prot_W0TFH8 [cytoplasm] => D-mannose [extracellular] + H+ [extracellular]. symport: D-mannose, H+ [e]<=>[c] (reversible), encoded by SNF3.
- D-mannose [extracellular] + H+ [extracellular] + 1.55075 prot_W0T8F6 [cytoplasm] => D-mannose [cytoplasm] + H+ [cytoplasm]. symport: D-mannose, H+ [e]<=>[c], encoded by STL1.
- D-mannose [cytoplasm] + H+ [cytoplasm] + 1.55075 prot_W0T8F6 [cytoplasm] => D-mannose [extracellular] + H+ [extracellular]. symport: D-mannose, H+ [e]<=>[c] (reversible), encoded by STL1.
- D-mannose [extracellular] + H+ [extracellular] + 2.45459 prot_W0TF87 [cytoplasm] => D-mannose [cytoplasm] + H+ [cytoplasm]. symport: D-mannose, H+ [e]<=>[c], encoded by STL1.
- D-mannose [cytoplasm] + H+ [cytoplasm] + 2.45459 prot_W0TF87 [cytoplasm] => D-mannose [extracellular] + H+ [extracellular]. symport: D-mannose, H+ [e]<=>[c] (reversible), encoded by STL1.
- D-mannose [extracellular] + H+ [extracellular] + 3.96218 prot_W0TG06 [cytoplasm] => D-mannose [cytoplasm] + H+ [cytoplasm]. symport: D-mannose, H+ [e]<=>[c], encoded by ywtG.
- D-mannose [cytoplasm] + H+ [cytoplasm] + 3.96218 prot_W0TG06 [cytoplasm] => D-mannose [extracellular] + H+ [extracellular]. symport: D-mannose, H+ [e]<=>[c] (reversible), encoded by ywtG.
- D-mannose [extracellular] + H+ [extracellular] + 1.72467 prot_W0TFK2 [cytoplasm] => D-mannose [cytoplasm] + H+ [cytoplasm]. symport: D-mannose, H+ [e]<=>[c], encoded by ywtG.
- D-mannose [cytoplasm] + H+ [cytoplasm] + 1.72467 prot_W0TFK2 [cytoplasm] => D-mannose [extracellular] + H+ [extracellular]. symport: D-mannose, H+ [e]<=>[c] (reversible), encoded by ywtG.
- D-mannose [extracellular] + H+ [extracellular] + 0.194039 prot_W0T7U4 [cytoplasm] => D-mannose [cytoplasm] + H+ [cytoplasm]. symport: D-mannose, H+ [e]<=>[c], encoded by HGT1.
- D-mannose [cytoplasm] + H+ [cytoplasm] + 0.194039 prot_W0T7U4 [cytoplasm] => D-mannose [extracellular] + H+ [extracellular]. symport: D-mannose, H+ [e]<=>[c] (reversible), encoded by HGT1.
- D-mannose [extracellular] + H+ [extracellular] + 0.468917 prot_W0TCZ7 [cytoplasm] => D-mannose [cytoplasm] + H+ [cytoplasm]. symport: D-mannose, H+ [e]<=>[c], encoded by HGT1.
- D-mannose [cytoplasm] + H+ [cytoplasm] + 0.468917 prot_W0TCZ7 [cytoplasm] => D-mannose [extracellular] + H+ [extracellular]. symport: D-mannose, H+ [e]<=>[c] (reversible), encoded by HGT1.
- D-mannose [extracellular] + H+ [extracellular] + 8.43604 prot_W0TH43 [cytoplasm] => D-mannose [cytoplasm] + H+ [cytoplasm]. symport: D-mannose, H+ [e]<=>[c], encoded by HXT14.
- D-mannose [cytoplasm] + H+ [cytoplasm] + 8.43604 prot_W0TH43 [cytoplasm] => D-mannose [extracellular] + H+ [extracellular]. symport: D-mannose, H+ [e]<=>[c] (reversible), encoded by HXT14.
- D-mannose [extracellular] + H+ [extracellular] + 5.02855 prot_W0TGD9 [cytoplasm] => D-mannose [cytoplasm] + H+ [cytoplasm]. symport: D-mannose, H+ [e]<=>[c], encoded by HXT15.
- D-mannose [cytoplasm] + H+ [cytoplasm] + 5.02855 prot_W0TGD9 [cytoplasm] => D-mannose [extracellular] + H+ [extracellular]. symport: D-mannose, H+ [e]<=>[c] (reversible), encoded by HXT15.
- D-mannose [extracellular] + H+ [extracellular] + 9.93961 prot_W0TK97 [cytoplasm] => D-mannose [cytoplasm] + H+ [cytoplasm]. symport: D-mannose, H+ [e]<=>[c], encoded by ITR2.
- D-mannose [cytoplasm] + H+ [cytoplasm] + 9.93961 prot_W0TK97 [cytoplasm] => D-mannose [extracellular] + H+ [extracellular]. symport: D-mannose, H+ [e]<=>[c] (reversible), encoded by ITR2.
- D-mannose [extracellular] + H+ [extracellular] + 5.79293 prot_W0TFY3 [cytoplasm] => D-mannose [cytoplasm] + H+ [cytoplasm]. symport: D-mannose, H+ [e]<=>[c], encoded by KHT2.
- D-mannose [cytoplasm] + H+ [cytoplasm] + 5.79293 prot_W0TFY3 [cytoplasm] => D-mannose [extracellular] + H+ [extracellular]. symport: D-mannose, H+ [e]<=>[c] (reversible), encoded by KHT2.
- D-mannose [extracellular] + H+ [extracellular] + 8.11867 prot_W0TC80 [cytoplasm] => D-mannose [cytoplasm] + H+ [cytoplasm]. symport: D-mannose, H+ [e]<=>[c], encoded by KHT2.
- D-mannose [cytoplasm] + H+ [cytoplasm] + 8.11867 prot_W0TC80 [cytoplasm] => D-mannose [extracellular] + H+ [extracellular]. symport: D-mannose, H+ [e]<=>[c] (reversible), encoded by KHT2.
- H+ [extracellular] + D-ornithine [extracellular] + 0.936514 prot_W0TF03 [cytoplasm] => H+ [cytoplasm] + D-ornithine [cytoplasm]. symport: D-ornithine, H+ [e]=>[c], encoded by AGP1.
- H+ [extracellular] + D-ornithine [cytoplasm] + 0.0960061 prot_W0TEY4 [cytoplasm] => H+ [cytoplasm] + D-ornithine [extracellular]. antiport: D-ornithine vs H+ [e]<=>[c] (reversible), encoded by AAC.
- H+ [extracellular] + D-ornithine [extracellular] + 0.983168 prot_W0T8K7 [cytoplasm] => H+ [cytoplasm] + D-ornithine [cytoplasm]. symport: D-ornithine, H+ [e]=>[c], encoded by MUP1.
- H+ [extracellular] + D-ornithine [cytoplasm] + 5.95236 prot_W0TDX7 [cytoplasm] => H+ [cytoplasm] + D-ornithine [extracellular]. antiport: D-ornithine vs H+ [e]<=>[c] (reversible), encoded by FLX1.
- H+ [extracellular] + D-ornithine [extracellular] + 1.35224 prot_W0T6T5 [cytoplasm] => H+ [cytoplasm] + D-ornithine [cytoplasm]. symport: D-ornithine, H+ [e]=>[c], encoded by PUT4.
- H+ [extracellular] + D-ornithine [cytoplasm] + 1.12697 prot_W0TCI8 [cytoplasm] => H+ [cytoplasm] + D-ornithine [extracellular]. antiport: D-ornithine vs H+ [e]<=>[c] (reversible), encoded by MRS4.
- H+ [extracellular] + D-ornithine [extracellular] + 13.6738 prot_W0TD04 [cytoplasm] => H+ [cytoplasm] + D-ornithine [cytoplasm]. symport: D-ornithine, H+ [e]=>[c], encoded by PUT4.
- H+ [extracellular] + D-ornithine [cytoplasm] + 1.48877 prot_W0T8M5 [cytoplasm] => H+ [cytoplasm] + D-ornithine [extracellular]. antiport: D-ornithine vs H+ [e]<=>[c] (reversible), encoded by OAC1.
- H+ [extracellular] + D-ornithine [extracellular] + 6.64025 prot_W0TDL3 [cytoplasm] => H+ [cytoplasm] + D-ornithine [cytoplasm]. symport: D-ornithine, H+ [e]=>[c], encoded by SAM3.
- H+ [extracellular] + D-ornithine [cytoplasm] + 0.546761 prot_W0T867 [cytoplasm] => H+ [cytoplasm] + D-ornithine [extracellular]. antiport: D-ornithine vs H+ [e]<=>[c] (reversible), encoded by ODC2.
- H+ [extracellular] + D-ornithine [extracellular] + 3.53513 prot_W0T7P4 [cytoplasm] => H+ [cytoplasm] + D-ornithine [cytoplasm]. symport: D-ornithine, H+ [e]=>[c], encoded by SSY1.
- H+ [extracellular] + D-ornithine [cytoplasm] + 8.87544 prot_W0T7B9 [cytoplasm] => H+ [cytoplasm] + D-ornithine [extracellular]. antiport: D-ornithine vs H+ [e]<=>[c] (reversible), encoded by PET8.
- H+ [extracellular] + D-ornithine [extracellular] + 1.8608 prot_W0TEB7 [cytoplasm] => H+ [cytoplasm] + D-ornithine [cytoplasm]. symport: D-ornithine, H+ [e]=>[c], encoded by SSY1.
- H+ [extracellular] + D-ornithine [cytoplasm] + 2.47266 prot_W0T6L3 [cytoplasm] => H+ [cytoplasm] + D-ornithine [extracellular]. antiport: D-ornithine vs H+ [e]<=>[c] (reversible), encoded by PMP47A.
- H+ [extracellular] + D-ornithine [extracellular] + 0.709289 prot_W0T7S5 [cytoplasm] => H+ [cytoplasm] + D-ornithine [cytoplasm]. symport: D-ornithine, H+ [e]=>[c], encoded by TAT2.
- H+ [extracellular] + D-ornithine [cytoplasm] + 0.394571 prot_W0TBR4 [cytoplasm] => H+ [cytoplasm] + D-ornithine [extracellular]. antiport: D-ornithine vs H+ [e]<=>[c] (reversible), encoded by TPC1.
- H+ [extracellular] + D-ornithine [extracellular] + 1.12015 prot_W0TEJ5 [cytoplasm] => H+ [cytoplasm] + D-ornithine [cytoplasm]. symport: D-ornithine, H+ [e]=>[c], encoded by AGP2.
- H+ [extracellular] + D-ornithine [cytoplasm] + 0.790102 prot_W0TJR0 [cytoplasm] => H+ [cytoplasm] + D-ornithine [extracellular]. antiport: D-ornithine vs H+ [e]<=>[c] (reversible), encoded by mcfL.
- H+ [extracellular] + D-ornithine [extracellular] + 2.31931 prot_W0T933 [cytoplasm] => H+ [cytoplasm] + D-ornithine [cytoplasm]. symport: D-ornithine, H+ [e]=>[c], encoded by BAP3.
- H+ [extracellular] + D-ornithine [extracellular] + 3.3635 prot_W0T3V7 [cytoplasm] => H+ [cytoplasm] + D-ornithine [cytoplasm]. symport: D-ornithine, H+ [e]=>[c], encoded by CAN1.
- H+ [extracellular] + D-ornithine [extracellular] + 8.33501 prot_W0TDE1 [cytoplasm] => H+ [cytoplasm] + D-ornithine [cytoplasm]. symport: D-ornithine, H+ [e]=>[c], encoded by DIP5.
- H+ [extracellular] + D-ornithine [extracellular] + 0.844021 prot_W0T5C5 [cytoplasm] => H+ [cytoplasm] + D-ornithine [cytoplasm]. symport: D-ornithine, H+ [e]=>[c], encoded by GAP1.
- H+ [extracellular] + D-ornithine [extracellular] + 2.40989 prot_W0T3S0 [cytoplasm] => H+ [cytoplasm] + D-ornithine [cytoplasm]. symport: D-ornithine, H+ [e]=>[c], encoded by GNP1.
- H+ [extracellular] + D-ornithine [extracellular] + 148.502 prot_W0TG91 [cytoplasm] => H+ [cytoplasm] + D-ornithine [cytoplasm]. symport: D-ornithine, H+ [e]=>[c], encoded by HIP1.
- H+ [extracellular] + D-ornithine [extracellular] + 5.02783 prot_W0T6K7 [cytoplasm] => H+ [cytoplasm] + D-ornithine [cytoplasm]. symport: D-ornithine, H+ [e]=>[c], encoded by LYP1.
- H+ [cytoplasm] + D-ornithine [extracellular] + 0.0960061 prot_W0TEY4 [cytoplasm] => H+ [extracellular] + D-ornithine [cytoplasm]. antiport: D-ornithine vs H+ [e]<=>[c], encoded by AAC.
- H+ [cytoplasm] + D-ornithine [extracellular] + 5.95236 prot_W0TDX7 [cytoplasm] => H+ [extracellular] + D-ornithine [cytoplasm]. antiport: D-ornithine vs H+ [e]<=>[c], encoded by FLX1.
- H+ [cytoplasm] + D-ornithine [extracellular] + 1.12697 prot_W0TCI8 [cytoplasm] => H+ [extracellular] + D-ornithine [cytoplasm]. antiport: D-ornithine vs H+ [e]<=>[c], encoded by MRS4.
- H+ [cytoplasm] + D-ornithine [extracellular] + 1.48877 prot_W0T8M5 [cytoplasm] => H+ [extracellular] + D-ornithine [cytoplasm]. antiport: D-ornithine vs H+ [e]<=>[c], encoded by OAC1.
- H+ [cytoplasm] + D-ornithine [extracellular] + 0.546761 prot_W0T867 [cytoplasm] => H+ [extracellular] + D-ornithine [cytoplasm]. antiport: D-ornithine vs H+ [e]<=>[c], encoded by ODC2.
- H+ [cytoplasm] + D-ornithine [extracellular] + 8.87544 prot_W0T7B9 [cytoplasm] => H+ [extracellular] + D-ornithine [cytoplasm]. antiport: D-ornithine vs H+ [e]<=>[c], encoded by PET8.
- H+ [cytoplasm] + D-ornithine [extracellular] + 2.47266 prot_W0T6L3 [cytoplasm] => H+ [extracellular] + D-ornithine [cytoplasm]. antiport: D-ornithine vs H+ [e]<=>[c], encoded by PMP47A.
- H+ [cytoplasm] + D-ornithine [extracellular] + 0.394571 prot_W0TBR4 [cytoplasm] => H+ [extracellular] + D-ornithine [cytoplasm]. antiport: D-ornithine vs H+ [e]<=>[c], encoded by TPC1.
- H+ [cytoplasm] + D-ornithine [extracellular] + 0.790102 prot_W0TJR0 [cytoplasm] => H+ [extracellular] + D-ornithine [cytoplasm]. antiport: D-ornithine vs H+ [e]<=>[c], encoded by mcfL.
- H+ [extracellular] + D-proline [extracellular] + 0.794612 prot_W0T7C2 [cytoplasm] => H+ [cytoplasm] + D-proline [cytoplasm]. symport: D-proline, H+ [e]<=>[c], encoded by JEN1.
- H+ [cytoplasm] + D-proline [cytoplasm] + 0.794612 prot_W0T7C2 [cytoplasm] => H+ [extracellular] + D-proline [extracellular]. symport: D-proline, H+ [e]<=>[c] (reversible), encoded by JEN1.
- H+ [extracellular] + D-proline [extracellular] + 1.35552 prot_W0TGY6 [cytoplasm] => H+ [cytoplasm] + D-proline [cytoplasm]. symport: D-proline, H+ [e]<=>[c], encoded by JEN1.
- H+ [cytoplasm] + D-proline [cytoplasm] + 1.35552 prot_W0TGY6 [cytoplasm] => H+ [extracellular] + D-proline [extracellular]. symport: D-proline, H+ [e]<=>[c] (reversible), encoded by JEN1.
- H+ [extracellular] + D-proline [extracellular] + 0.485173 prot_W0TF03 [cytoplasm] => H+ [cytoplasm] + D-proline [cytoplasm]. symport: D-proline, H+ [e]=>[c], encoded by AGP1.
- H+ [extracellular] + D-proline [extracellular] + 1.16158 prot_W0T928 [cytoplasm] => H+ [cytoplasm] + D-proline [cytoplasm]. symport: D-proline, H+ [e]=>[c], encoded by BIO5.
- H+ [extracellular] + D-proline [extracellular] + 0.886039 prot_W0TES8 [cytoplasm] => H+ [cytoplasm] + D-proline [cytoplasm]. symport: D-proline, H+ [e]=>[c], encoded by BIO5.
- H+ [extracellular] + D-proline [extracellular] + 1.48313 prot_W0T3V7 [cytoplasm] => H+ [cytoplasm] + D-proline [cytoplasm]. symport: D-proline, H+ [e]=>[c], encoded by CAN1.
- H+ [extracellular] + D-proline [extracellular] + 7.36243 prot_W0TDE1 [cytoplasm] => H+ [cytoplasm] + D-proline [cytoplasm]. symport: D-proline, H+ [e]=>[c], encoded by DIP5.
- H+ [extracellular] + D-proline [extracellular] + 0.355911 prot_W0T5C5 [cytoplasm] => H+ [cytoplasm] + D-proline [cytoplasm]. symport: D-proline, H+ [e]=>[c], encoded by GAP1.
- H+ [extracellular] + D-proline [extracellular] + 1.59598 prot_W0T3S0 [cytoplasm] => H+ [cytoplasm] + D-proline [cytoplasm]. symport: D-proline, H+ [e]=>[c], encoded by GNP1.
- H+ [extracellular] + D-proline [extracellular] + 65.4537 prot_W0TG91 [cytoplasm] => H+ [cytoplasm] + D-proline [cytoplasm]. symport: D-proline, H+ [e]=>[c], encoded by HIP1.
- H+ [extracellular] + D-proline [extracellular] + 2.84632 prot_W0TCJ0 [cytoplasm] => H+ [cytoplasm] + D-proline [cytoplasm]. symport: D-proline, H+ [e]=>[c], encoded by HNM1.
- H+ [extracellular] + D-proline [extracellular] + 3.53827 prot_W0T6K7 [cytoplasm] => H+ [cytoplasm] + D-proline [cytoplasm]. symport: D-proline, H+ [e]=>[c], encoded by LYP1.
- H+ [extracellular] + D-proline [extracellular] + 0.523404 prot_W0T8K7 [cytoplasm] => H+ [cytoplasm] + D-proline [cytoplasm]. symport: D-proline, H+ [e]=>[c], encoded by MUP1.
- H+ [extracellular] + D-proline [extracellular] + 0.611144 prot_W0TEJ5 [cytoplasm] => H+ [cytoplasm] + D-proline [cytoplasm]. symport: D-proline, H+ [e]=>[c], encoded by AGP2.
- H+ [extracellular] + D-proline [extracellular] + 0.816128 prot_W0T6T5 [cytoplasm] => H+ [cytoplasm] + D-proline [cytoplasm]. symport: D-proline, H+ [e]=>[c], encoded by PUT4.
- H+ [extracellular] + D-proline [extracellular] + 15.5701 prot_W0TD04 [cytoplasm] => H+ [cytoplasm] + D-proline [cytoplasm]. symport: D-proline, H+ [e]=>[c], encoded by PUT4.
- H+ [extracellular] + D-proline [extracellular] + 4.62415 prot_W0TDL3 [cytoplasm] => H+ [cytoplasm] + D-proline [cytoplasm]. symport: D-proline, H+ [e]=>[c], encoded by SAM3.
- H+ [extracellular] + D-proline [extracellular] + 2.11968 prot_W0T7P4 [cytoplasm] => H+ [cytoplasm] + D-proline [cytoplasm]. symport: D-proline, H+ [e]=>[c], encoded by SSY1.
- H+ [extracellular] + D-proline [extracellular] + 1.20509 prot_W0TEB7 [cytoplasm] => H+ [cytoplasm] + D-proline [cytoplasm]. symport: D-proline, H+ [e]=>[c], encoded by SSY1.
- H+ [extracellular] + D-proline [extracellular] + 0.390086 prot_W0T7S5 [cytoplasm] => H+ [cytoplasm] + D-proline [cytoplasm]. symport: D-proline, H+ [e]=>[c], encoded by TAT2.
- H+ [extracellular] + D-proline [extracellular] + 0.167294 prot_W0T4N3 [cytoplasm] => H+ [cytoplasm] + D-proline [cytoplasm]. symport: D-proline, H+ [e]=>[c], encoded by TPO5.
- H+ [extracellular] + D-proline [extracellular] + 1.90283 prot_W0TF18 [cytoplasm] => H+ [cytoplasm] + D-proline [cytoplasm]. symport: D-proline, H+ [e]=>[c], encoded by UGA4.
- H+ [extracellular] + D-proline [extracellular] + 0.14008 prot_W0TFC5 [cytoplasm] => H+ [cytoplasm] + D-proline [cytoplasm]. symport: D-proline, H+ [e]=>[c], encoded by UGA4.
- H+ [extracellular] + D-proline [extracellular] + 1.76149 prot_W0TGZ3 [cytoplasm] => H+ [cytoplasm] + D-proline [cytoplasm]. symport: D-proline, H+ [e]=>[c], encoded by UGA4.
- H+ [extracellular] + D-proline [extracellular] + 0.276362 prot_W0T6K2 [cytoplasm] => H+ [cytoplasm] + D-proline [cytoplasm]. symport: D-proline, H+ [e]=>[c], encoded by AVT2.
- H+ [extracellular] + D-proline [extracellular] + 2.18061 prot_W0TF62 [cytoplasm] => H+ [cytoplasm] + D-proline [cytoplasm]. symport: D-proline, H+ [e]=>[c], encoded by AVT3.
- H+ [extracellular] + D-proline [extracellular] + 0.985301 prot_W0TK55 [cytoplasm] => H+ [cytoplasm] + D-proline [cytoplasm]. symport: D-proline, H+ [e]=>[c], encoded by AVT4.
- H+ [extracellular] + D-proline [extracellular] + 0.381899 prot_W0TF65 [cytoplasm] => H+ [cytoplasm] + D-proline [cytoplasm]. symport: D-proline, H+ [e]=>[c], encoded by AVT6.
- H+ [extracellular] + D-proline [extracellular] + 0.246706 prot_W0THA1 [cytoplasm] => H+ [cytoplasm] + D-proline [cytoplasm]. symport: D-proline, H+ [e]=>[c], encoded by AVT7.
- H+ [extracellular] + D-proline [extracellular] + 1.53417 prot_W0T933 [cytoplasm] => H+ [cytoplasm] + D-proline [cytoplasm]. symport: D-proline, H+ [e]=>[c], encoded by BAP3.
- H+ [extracellular] + D-proline [extracellular] + 0.981487 prot_W0T241 [cytoplasm] => H+ [cytoplasm] + D-proline [cytoplasm]. symport: D-proline, H+ [e]=>[c], encoded by BIO5.
- D-ribose [extracellular] + H+ [extracellular] + 0.383203 prot_W0T3I1 [cytoplasm] => D-ribose [cytoplasm] + H+ [cytoplasm]. symport: D-ribose, H+ [e]<=>[c], encoded by HGT1.
- D-ribose [cytoplasm] + H+ [cytoplasm] + 0.383203 prot_W0T3I1 [cytoplasm] => D-ribose [extracellular] + H+ [extracellular]. symport: D-ribose, H+ [e]<=>[c] (reversible), encoded by HGT1.
- D-ribose [extracellular] + H+ [extracellular] + 11.0895 prot_W0TDX2 [cytoplasm] => D-ribose [cytoplasm] + H+ [cytoplasm]. symport: D-ribose, H+ [e]<=>[c], encoded by KHT2.
- D-ribose [cytoplasm] + H+ [cytoplasm] + 11.0895 prot_W0TDX2 [cytoplasm] => D-ribose [extracellular] + H+ [extracellular]. symport: D-ribose, H+ [e]<=>[c] (reversible), encoded by KHT2.
- D-ribose [extracellular] + H+ [extracellular] + 11.3174 prot_W0T642 [cytoplasm] => D-ribose [cytoplasm] + H+ [cytoplasm]. symport: D-ribose, H+ [e]<=>[c], encoded by KLMA_20402.
- D-ribose [cytoplasm] + H+ [cytoplasm] + 11.3174 prot_W0T642 [cytoplasm] => D-ribose [extracellular] + H+ [extracellular]. symport: D-ribose, H+ [e]<=>[c] (reversible), encoded by KLMA_20402.
- D-ribose [extracellular] + H+ [extracellular] + 11.5743 prot_W0T7K8 [cytoplasm] => D-ribose [cytoplasm] + H+ [cytoplasm]. symport: D-ribose, H+ [e]<=>[c], encoded by KLMA_20580.
- D-ribose [cytoplasm] + H+ [cytoplasm] + 11.5743 prot_W0T7K8 [cytoplasm] => D-ribose [extracellular] + H+ [extracellular]. symport: D-ribose, H+ [e]<=>[c] (reversible), encoded by KLMA_20580.
- D-ribose [extracellular] + H+ [extracellular] + 4.2123 prot_W0TFS5 [cytoplasm] => D-ribose [cytoplasm] + H+ [cytoplasm]. symport: D-ribose, H+ [e]<=>[c], encoded by KLMA_70050.
- D-ribose [cytoplasm] + H+ [cytoplasm] + 4.2123 prot_W0TFS5 [cytoplasm] => D-ribose [extracellular] + H+ [extracellular]. symport: D-ribose, H+ [e]<=>[c] (reversible), encoded by KLMA_70050.
- D-ribose [extracellular] + H+ [extracellular] + 20.7857 prot_W0T8B1 [cytoplasm] => D-ribose [cytoplasm] + H+ [cytoplasm]. symport: D-ribose, H+ [e]<=>[c], encoded by LAC12.
- D-ribose [cytoplasm] + H+ [cytoplasm] + 20.7857 prot_W0T8B1 [cytoplasm] => D-ribose [extracellular] + H+ [extracellular]. symport: D-ribose, H+ [e]<=>[c] (reversible), encoded by LAC12.
- D-ribose [extracellular] + H+ [extracellular] + 1.82117 prot_W0T7D8 [cytoplasm] => D-ribose [cytoplasm] + H+ [cytoplasm]. symport: D-ribose, H+ [e]<=>[c], encoded by LAC12.
- D-ribose [cytoplasm] + H+ [cytoplasm] + 1.82117 prot_W0T7D8 [cytoplasm] => D-ribose [extracellular] + H+ [extracellular]. symport: D-ribose, H+ [e]<=>[c] (reversible), encoded by LAC12.
- D-ribose [extracellular] + H+ [extracellular] + 1.96104 prot_W0TAG2 [cytoplasm] => D-ribose [cytoplasm] + H+ [cytoplasm]. symport: D-ribose, H+ [e]<=>[c], encoded by LAC12.
- D-ribose [cytoplasm] + H+ [cytoplasm] + 1.96104 prot_W0TAG2 [cytoplasm] => D-ribose [extracellular] + H+ [extracellular]. symport: D-ribose, H+ [e]<=>[c] (reversible), encoded by LAC12.
- D-ribose [extracellular] + H+ [extracellular] + 2.16399 prot_W0THP1 [cytoplasm] => D-ribose [cytoplasm] + H+ [cytoplasm]. symport: D-ribose, H+ [e]<=>[c], encoded by LAC12.
- D-ribose [cytoplasm] + H+ [cytoplasm] + 2.16399 prot_W0THP1 [cytoplasm] => D-ribose [extracellular] + H+ [extracellular]. symport: D-ribose, H+ [e]<=>[c] (reversible), encoded by LAC12.
- D-ribose [extracellular] + H+ [extracellular] + 6.10065 prot_W0T8E6 [cytoplasm] => D-ribose [cytoplasm] + H+ [cytoplasm]. symport: D-ribose, H+ [e]<=>[c], encoded by PLT5.
- D-ribose [cytoplasm] + H+ [cytoplasm] + 6.10065 prot_W0T8E6 [cytoplasm] => D-ribose [extracellular] + H+ [extracellular]. symport: D-ribose, H+ [e]<=>[c] (reversible), encoded by PLT5.
- D-ribose [extracellular] + H+ [extracellular] + 5.7005 prot_W0TBK0 [cytoplasm] => D-ribose [cytoplasm] + H+ [cytoplasm]. symport: D-ribose, H+ [e]<=>[c], encoded by RAG1.
- D-ribose [cytoplasm] + H+ [cytoplasm] + 5.7005 prot_W0TBK0 [cytoplasm] => D-ribose [extracellular] + H+ [extracellular]. symport: D-ribose, H+ [e]<=>[c] (reversible), encoded by RAG1.
- D-ribose [extracellular] + H+ [extracellular] + 0.262962 prot_W0T533 [cytoplasm] => D-ribose [cytoplasm] + H+ [cytoplasm]. symport: D-ribose, H+ [e]<=>[c], encoded by HGT1.
- D-ribose [cytoplasm] + H+ [cytoplasm] + 0.262962 prot_W0T533 [cytoplasm] => D-ribose [extracellular] + H+ [extracellular]. symport: D-ribose, H+ [e]<=>[c] (reversible), encoded by HGT1.
- D-ribose [extracellular] + H+ [extracellular] + 10.4151 prot_W0TD85 [cytoplasm] => D-ribose [cytoplasm] + H+ [cytoplasm]. symport: D-ribose, H+ [e]<=>[c], encoded by RAG1.
- D-ribose [cytoplasm] + H+ [cytoplasm] + 10.4151 prot_W0TD85 [cytoplasm] => D-ribose [extracellular] + H+ [extracellular]. symport: D-ribose, H+ [e]<=>[c] (reversible), encoded by RAG1.
- D-ribose [extracellular] + H+ [extracellular] + 4.37143 prot_W0TFH8 [cytoplasm] => D-ribose [cytoplasm] + H+ [cytoplasm]. symport: D-ribose, H+ [e]<=>[c], encoded by SNF3.
- D-ribose [cytoplasm] + H+ [cytoplasm] + 4.37143 prot_W0TFH8 [cytoplasm] => D-ribose [extracellular] + H+ [extracellular]. symport: D-ribose, H+ [e]<=>[c] (reversible), encoded by SNF3.
- D-ribose [extracellular] + H+ [extracellular] + 1.6338 prot_W0T8F6 [cytoplasm] => D-ribose [cytoplasm] + H+ [cytoplasm]. symport: D-ribose, H+ [e]<=>[c], encoded by STL1.
- D-ribose [cytoplasm] + H+ [cytoplasm] + 1.6338 prot_W0T8F6 [cytoplasm] => D-ribose [extracellular] + H+ [extracellular]. symport: D-ribose, H+ [e]<=>[c] (reversible), encoded by STL1.
- D-ribose [extracellular] + H+ [extracellular] + 2.61218 prot_W0TF87 [cytoplasm] => D-ribose [cytoplasm] + H+ [cytoplasm]. symport: D-ribose, H+ [e]<=>[c], encoded by STL1.
- D-ribose [cytoplasm] + H+ [cytoplasm] + 2.61218 prot_W0TF87 [cytoplasm] => D-ribose [extracellular] + H+ [extracellular]. symport: D-ribose, H+ [e]<=>[c] (reversible), encoded by STL1.
- D-ribose [extracellular] + H+ [extracellular] + 4.30156 prot_W0TG06 [cytoplasm] => D-ribose [cytoplasm] + H+ [cytoplasm]. symport: D-ribose, H+ [e]<=>[c], encoded by ywtG.
- D-ribose [cytoplasm] + H+ [cytoplasm] + 4.30156 prot_W0TG06 [cytoplasm] => D-ribose [extracellular] + H+ [extracellular]. symport: D-ribose, H+ [e]<=>[c] (reversible), encoded by ywtG.
- D-ribose [extracellular] + H+ [extracellular] + 1.83828 prot_W0TFK2 [cytoplasm] => D-ribose [cytoplasm] + H+ [cytoplasm]. symport: D-ribose, H+ [e]<=>[c], encoded by ywtG.
- D-ribose [cytoplasm] + H+ [cytoplasm] + 1.83828 prot_W0TFK2 [cytoplasm] => D-ribose [extracellular] + H+ [extracellular]. symport: D-ribose, H+ [e]<=>[c] (reversible), encoded by ywtG.
- D-ribose [extracellular] + H+ [extracellular] + 0.153459 prot_W0T7U4 [cytoplasm] => D-ribose [cytoplasm] + H+ [cytoplasm]. symport: D-ribose, H+ [e]<=>[c], encoded by HGT1.
- D-ribose [cytoplasm] + H+ [cytoplasm] + 0.153459 prot_W0T7U4 [cytoplasm] => D-ribose [extracellular] + H+ [extracellular]. symport: D-ribose, H+ [e]<=>[c] (reversible), encoded by HGT1.
- D-ribose [extracellular] + H+ [extracellular] + 0.329232 prot_W0TCZ7 [cytoplasm] => D-ribose [cytoplasm] + H+ [cytoplasm]. symport: D-ribose, H+ [e]<=>[c], encoded by HGT1.
- D-ribose [cytoplasm] + H+ [cytoplasm] + 0.329232 prot_W0TCZ7 [cytoplasm] => D-ribose [extracellular] + H+ [extracellular]. symport: D-ribose, H+ [e]<=>[c] (reversible), encoded by HGT1.
- D-ribose [extracellular] + H+ [extracellular] + 21.4597 prot_W0TH43 [cytoplasm] => D-ribose [cytoplasm] + H+ [cytoplasm]. symport: D-ribose, H+ [e]<=>[c], encoded by HXT14.
- D-ribose [cytoplasm] + H+ [cytoplasm] + 21.4597 prot_W0TH43 [cytoplasm] => D-ribose [extracellular] + H+ [extracellular]. symport: D-ribose, H+ [e]<=>[c] (reversible), encoded by HXT14.
- D-ribose [extracellular] + H+ [extracellular] + 6.37356 prot_W0TGD9 [cytoplasm] => D-ribose [cytoplasm] + H+ [cytoplasm]. symport: D-ribose, H+ [e]<=>[c], encoded by HXT15.
- D-ribose [cytoplasm] + H+ [cytoplasm] + 6.37356 prot_W0TGD9 [cytoplasm] => D-ribose [extracellular] + H+ [extracellular]. symport: D-ribose, H+ [e]<=>[c] (reversible), encoded by HXT15.
- D-ribose [extracellular] + H+ [extracellular] + 21.0377 prot_W0TK97 [cytoplasm] => D-ribose [cytoplasm] + H+ [cytoplasm]. symport: D-ribose, H+ [e]<=>[c], encoded by ITR2.
- D-ribose [cytoplasm] + H+ [cytoplasm] + 21.0377 prot_W0TK97 [cytoplasm] => D-ribose [extracellular] + H+ [extracellular]. symport: D-ribose, H+ [e]<=>[c] (reversible), encoded by ITR2.
- D-ribose [extracellular] + H+ [extracellular] + 8.1666 prot_W0TFY3 [cytoplasm] => D-ribose [cytoplasm] + H+ [cytoplasm]. symport: D-ribose, H+ [e]<=>[c], encoded by KHT2.